1193532.0 (lanl/friendlyNets): Fatty Acid Degradation
Organism: uncultured Butyricicoccus sp.
11 reactions and 6 genes.
The model file names no subsystems; reactions are grouped by the subsystem or pathway that their identifiers have in BiGG, VMH, KEGG or MetaCyc, so a group may be only a fragment of its pathway.

1. Octanoyl-CoA:oxygen 2-oxidoreductase (rxn02679_c0), EC 1.3.3.6, 1.3.99.-, 1.3.99.13
   FAD + Octanoyl-CoA + H+ ⇌ FADH2 + (2E)-Octenoyl-CoA  (cytosol)
   Genes: SCJ55963.1 or SCJ22184.1 or SCJ41252.1

2. (S)-3-Hydroxybutanoyl-CoA:NAD+ oxidoreductase (rxn01451_c0), EC 1.1.1.211, 1.1.1.35
   NAD + (S)-3-Hydroxybutyryl-CoA ⇌ NADH + H+ + Acetoacetyl-CoA  (cytosol)
   Genes: SCJ05553.1 or SCJ55935.1

3. Acetyl-CoA:acetyl-CoA C-acetyltransferase (rxn00178_c0), EC 2.3.1.9
   2 Acetyl-CoA ⇌ CoA + Acetoacetyl-CoA  (cytosol)
   Genes: SCJ56550.1 or SCJ56550.1

4. Lauroyl-CoA:(acceptor) 2,3-oxidoreductase (rxn02720_c0), EC 1.3.3.6, 1.3.99.-, 1.3.99.13
   Lauroyl-CoA + FAD + H+ ⇌ (2E)-Dodecenoyl-CoA + FADH2  (cytosol)
   Genes: SCJ55963.1 or SCJ22184.1 or SCJ41252.1

5. Decanoyl-CoA:(acceptor) 2,3-oxidoreductase (rxn03253_c0), EC 1.3.3.6, 1.3.99.-, 1.3.99.13
   Decanoyl-CoA + FAD + H+ ⇌ FADH2 + (2E)-Decenoyl-CoA  (cytosol)
   Genes: SCJ55963.1 or SCJ22184.1 or SCJ41252.1

6. Glutaryl-CoA:(acceptor) 2,3-oxidoreductase (decarboxylating) (rxn01802_c0), EC 1.3.99.7
   Glutaryl-CoA + FAD + H+ → CO2 + Crotonyl-CoA + FADH2  (cytosol)
   Genes: SCJ22184.1 or SCJ41252.1

7. Butanoyl-CoA:oxygen 2-oxidoreductase (rxn00872_c0), EC 1.3.3.6, 1.3.8.1, 1.3.99.-
   Crotonyl-CoA + FADH2 → Butyryl-CoA + FAD + H+  (cytosol)
   Genes: SCJ55963.1 or SCJ22184.1 or SCJ41252.1

8. (S)-3-Hydroxybutanoyl-CoA hydro-lyase (rxn02167_c0), EC 4.2.1.-, 4.2.1.17, 4.2.1.55
   (S)-3-Hydroxybutyryl-CoA ⇌ H2O + Crotonyl-CoA  (cytosol)
   Genes: SCJ05553.1 or SCJ55935.1

9. Tetradecanoyl-CoA:(acceptor) 2,3-oxidoreductase (rxn02803_c0), EC 1.3.3.6, 1.3.99.-, 1.3.99.13
   FAD + H+ + Myristoyl-CoA ⇌ (2E)-Tetradecenoyl-CoA + FADH2  (cytosol)
   Genes: SCJ22184.1 or SCJ41252.1

10. Palmitoyl-CoA:oxygen 2-oxidoreductase (rxn00946_c0), EC 1.3.3.6, 1.3.8.9, 1.3.99.-
   FAD + H+ + Palmitoyl-CoA ⇌ FADH2 + (2E)-Hexadecenoyl-CoA  (cytosol)
   Genes: SCJ55963.1 or SCJ22184.1 or SCJ41252.1

11. Hexanoyl-CoA:(acceptor) 2,3-oxidoreductase (rxn03251_c0), EC 1.3.3.6, 1.3.8.1, 1.3.99.-
   FAD + H+ + Hexanoyl-CoA ⇌ (2E)-Hexenoyl-CoA + FADH2  (cytosol)
   Genes: SCJ55963.1 or SCJ22184.1 or SCJ41252.1

Genes: SCJ55963.1, SCJ22184.1, SCJ41252.1, SCJ05553.1, SCJ55935.1, SCJ56550.1